M. tuberculosis iNJ661 (Braden-Griebel/mycogeneexplorer): Pantothenate and CoA Metabolism
Organism: Mycobacterium tuberculosis H37Rv
20 reactions and 19 genes.

1. _5-dehydro-D-gluconate reductase, EC 1.1.1.69
   5-Dehydro-D-gluconate + H+ + Nicotinamide adenine dinucleotide phosphate - reduced ⇌ D-Gluconate + Nicotinamide adenine dinucleotide phosphate  (cytosol)
   Genes: Rv2573

2. acyl-carrier protein synthase, EC 2.7.8.7
   apoprotein + Coenzyme A → acyl carrier protein + H+ + Adenosine 3',5'-bisphosphate  (cytosol)
   Genes: acpS

3. _3-methyl-2-oxobutanoate hydroxymethyltransferase, EC 2.1.2.11
   3-Methyl-2-oxobutanoate + H2O + 5,10-Methylenetetrahydrofolate → 2-Dehydropantoate + 5,6,7,8-Tetrahydrofolate  (cytosol)
   Genes: panB

4. _2-dehydropantoate 2-reductase, EC 1.1.1.169
   2-Dehydropantoate + H+ + Nicotinamide adenine dinucleotide phosphate - reduced → Nicotinamide adenine dinucleotide phosphate + (R)-Pantoate  (cytosol)
   Genes: Rv2573

5. pantothenate synthase, EC 6.3.2.1
   beta-Alanine + ATP + (R)-Pantoate → AMP + H+ + (R)-Pantothenate + Diphosphate  (cytosol)
   Genes: panC

6. pantothenate kinase, EC 2.7.1.33
   ATP + (R)-Pantothenate → D-4'-Phosphopantothenate + ADP + H+  (cytosol)
   Genes: coaA

7. phosphopantothenate-cysteine ligase, EC 6.3.2.5
   D-4'-Phosphopantothenate + CTP + L-Cysteine → N-((R)-4-Phosphopantothenoyl)-L-cysteine + CMP + H+ + Diphosphate  (cytosol)
   Genes: dfp

8. phosphopantothenoylcysteine decarboxylase, EC 4.1.1.36
   N-((R)-4-Phosphopantothenoyl)-L-cysteine + H+ → CO2 + Pantetheine 4'-phosphate  (cytosol)
   Genes: dfp

9. pantetheine-phosphate adenylyltransferase, EC 2.7.7.3
   ATP + H+ + Pantetheine 4'-phosphate → Dephospho-CoA + Diphosphate  (cytosol)
   Genes: kdtB

10. dephospho-CoA kinase, EC 2.7.1.24
   ATP + Dephospho-CoA → ADP + Coenzyme A + H+  (cytosol)
   Genes: coaE

11. NAD kinase, EC 2.7.1.23
   ATP + Nicotinamide adenine dinucleotide → ADP + H+ + Nicotinamide adenine dinucleotide phosphate  (cytosol)
   Genes: ppnK

12. NAD transhydrogenase, EC 1.6.1.1, 1.6.1.2, 1.6.1.3
   Nicotinamide adenine dinucleotide + Nicotinamide adenine dinucleotide phosphate - reduced → Nicotinamide adenine dinucleotide - reduced + Nicotinamide adenine dinucleotide phosphate  (cytosol)
   Genes: pntB and pntAb and pntAa

13. nicotinamidase, EC 3.5.1.19
   H2O + Nicotinamide → Nicotinate + Ammonium  (cytosol)
   Genes: pncA

14. NAPRTase (rev), EC 2.4.2.11
   H+ + Nicotinate + 5-Phospho-alpha-D-ribose 1-diphosphate ⇌ Nicotinate D-ribonucleotide + Diphosphate  (cytosol)
   Genes: pncB2

15. nicotinate-nucleotide adenylyltransferase, EC 2.7.7.18
   ATP + H+ + Nicotinate D-ribonucleotide → Deamino-NAD+ + Diphosphate  (cytosol)
   Genes: nadD

16. pyridoxine 5'-phosphate oxidase, EC 1.4.3.5
   O2 + Pyridoxine 5'-phosphate ⇌ Hydrogen peroxide + Pyridoxal 5'-phosphate  (cytosol)
   Genes: pdxH

17. pyridoxamine 5'-phosphate oxidase, EC 1.4.3.5
   H2O + O2 + Pyridoxamine 5'-phosphate → Hydrogen peroxide + Ammonium + Pyridoxal 5'-phosphate  (cytosol)
   Genes: pdxH

18. quinolinate synthase, EC 2.5.1.72
   Dihydroxyacetone phosphate + Iminoaspartate → 2 H2O + Phosphate + Quinolinate  (cytosol)
   Genes: nadA

19. nicotinate-nucleotide diphosphorylase (carboxylating), EC 2.4.2.19
   2 H+ + 5-Phospho-alpha-D-ribose 1-diphosphate + Quinolinate → CO2 + Nicotinate D-ribonucleotide + Diphosphate  (cytosol)
   Genes: nadC

20. NAD(P) transhydrogenase (B-specific), EC 1.6.1.1
   Nicotinamide adenine dinucleotide + Nicotinamide adenine dinucleotide phosphate - reduced ⇌ Nicotinamide adenine dinucleotide - reduced + Nicotinamide adenine dinucleotide phosphate  (cytosol)
   Genes: sthA